Pathway: Purine metabolism - Citrobacter sp. CRE-46
KEGG pathway cie00230
Organism: Citrobacter sp. CRE-46 (Prokaryotes > Bacteria > Enterobacteria > Citrobacter)
Projected from a reference pathway through KEGG orthologs, so not all of it need apply to this organism.
Only part of this genome's gene assignments is listed here.
Class: Metabolism > Nucleotide metabolism

De novo purine biosynthesis, PRPP + glutamine => IMP (module M00048, complete in this genome):
1. 5-Phospho-alpha-D-ribose 1-diphosphate + L-Glutamine => 5-Phosphoribosylamine. 5-Phosphoribosylamine + Diphosphate + L-Glutamate <=> L-Glutamine + 5-Phospho-alpha-D-ribose 1-diphosphate + H2O (R01072, EC 2.4.2.14). Catalysed by amidophosphoribosyltransferase: AN232_12255.
2. 5-Phosphoribosylamine => 5'-Phosphoribosylglycinamide. ATP + 5-Phosphoribosylamine + Glycine <=> ADP + Orthophosphate + 5'-Phosphoribosylglycinamide (R04144, EC 6.3.4.13). Catalysed by phosphoribosylamine---glycine ligase: AN232_02905.
3. 5'-Phosphoribosylglycinamide => 5'-Phosphoribosyl-N-formylglycinamide. 10-Formyltetrahydrofolate + 5'-Phosphoribosylglycinamide <=> Tetrahydrofolate + 5'-Phosphoribosyl-N-formylglycinamide (R04325, EC 2.1.2.2). Catalysed by phosphoribosylglycinamide formyltransferase 1: AN232_11255. Alternatively: Formate + ATP + 5'-Phosphoribosylglycinamide <=> ADP + Orthophosphate + 5'-Phosphoribosyl-N-formylglycinamide (R06974, EC 6.3.1.21). Catalysed by phosphoribosylglycinamide formyltransferase 2: AN232_15365.
4. 5'-Phosphoribosyl-N-formylglycinamide => 2-(Formamido)-N1-(5'-phosphoribosyl)acetamidine. ATP + 5'-Phosphoribosyl-N-formylglycinamide + L-Glutamine + H2O <=> ADP + Orthophosphate + 2-(Formamido)-N1-(5'-phosphoribosyl)acetamidine + L-Glutamate (R04463, EC 6.3.5.3). Catalysed by phosphoribosylformylglycinamidine synthase: AN232_10800.
5. 2-(Formamido)-N1-(5'-phosphoribosyl)acetamidine => Aminoimidazole ribotide. ATP + 2-(Formamido)-N1-(5'-phosphoribosyl)acetamidine <=> ADP + Orthophosphate + Aminoimidazole ribotide (R04208, EC 6.3.3.1). Catalysed by phosphoribosylformylglycinamidine cyclo-ligase: AN232_11260.
6. Aminoimidazole ribotide => 5-Carboxyamino-1-(5-phospho-D-ribosyl)imidazole. ATP + Aminoimidazole ribotide + HCO3- <=> ADP + Orthophosphate + 5-Carboxyamino-1-(5-phospho-D-ribosyl)imidazole (R07404, EC 6.3.4.18). Catalysed by 5-(carboxyamino)imidazole ribonucleotide synthase: AN232_23675.
7. 5-Carboxyamino-1-(5-phospho-D-ribosyl)imidazole <=> 1-(5-Phospho-D-ribosyl)-5-amino-4-imidazolecarboxylate (R07405, EC 5.4.99.18). Catalysed by 5-(carboxyamino)imidazole ribonucleotide mutase: purE (AN232_23670).
8. 1-(5-Phospho-D-ribosyl)-5-amino-4-imidazolecarboxylate <=> 1-(5'-Phosphoribosyl)-5-amino-4-(N-succinocarboxamide)-imidazole. ATP + 1-(5-Phospho-D-ribosyl)-5-amino-4-imidazolecarboxylate + L-Aspartate <=> ADP + Orthophosphate + 1-(5'-Phosphoribosyl)-5-amino-4-(N-succinocarboxamide)-imidazole (R04591, EC 6.3.2.6). Catalysed by phosphoribosylaminoimidazole-succinocarboxamide synthase: AN232_11335.
9. 1-(5'-Phosphoribosyl)-5-amino-4-(N-succinocarboxamide)-imidazole <=> 1-(5'-Phosphoribosyl)-5-amino-4-imidazolecarboxamide. 1-(5'-Phosphoribosyl)-5-amino-4-(N-succinocarboxamide)-imidazole <=> Fumarate + 1-(5'-Phosphoribosyl)-5-amino-4-imidazolecarboxamide (R04559, EC 4.3.2.2). Catalysed by adenylosuccinate lyase: AN232_19830.
10. 1-(5'-Phosphoribosyl)-5-amino-4-imidazolecarboxamide => 1-(5'-Phosphoribosyl)-5-formamido-4-imidazolecarboxamide. 10-Formyltetrahydrofolate + 1-(5'-Phosphoribosyl)-5-amino-4-imidazolecarboxamide <=> Tetrahydrofolate + 1-(5'-Phosphoribosyl)-5-formamido-4-imidazolecarboxamide (R04560, EC 2.1.2.3). Catalysed by phosphoribosylaminoimidazolecarboxamide formyltransferase / IMP cyclohydrolase: purH (AN232_02900).
11. 1-(5'-Phosphoribosyl)-5-formamido-4-imidazolecarboxamide <=> IMP. IMP + H2O <=> 1-(5'-Phosphoribosyl)-5-formamido-4-imidazolecarboxamide (R01127, EC 3.5.4.10). Catalysed by phosphoribosylaminoimidazolecarboxamide formyltransferase / IMP cyclohydrolase: purH.

Guanine ribonucleotide biosynthesis, IMP => GDP,GTP (module M00050, complete in this genome):
1. IMP => Xanthosine 5'-phosphate. IMP + NAD+ + H2O <=> Xanthosine 5'-phosphate + NADH + H+ (R01130, EC 1.1.1.205). Catalysed by IMP dehydrogenase: AN232_11135.
2. Xanthosine 5'-phosphate => GMP. ATP + Xanthosine 5'-phosphate + Ammonia <=> AMP + Diphosphate + GMP (R01230, EC 6.3.5.2). Catalysed by GMP synthase (glutamine-hydrolysing): AN232_11140, AN232_11585. Alternatively: ATP + Xanthosine 5'-phosphate + L-Glutamine + H2O <=> AMP + Diphosphate + GMP + L-Glutamate (R01231, EC 6.3.5.2). Catalysed by GMP synthase (glutamine-hydrolysing): AN232_11140, AN232_11585.
3. GMP <=> GDP. ATP + GMP <=> ADP + GDP (R00332, EC 2.7.4.8). Catalysed by guanylate kinase: AN232_04880.
4. GDP <=> GTP. ATP + GDP <=> ADP + GTP (R00330, EC 2.7.4.6). Catalysed by nucleoside-diphosphate kinase: AN232_11010.

Adenine ribonucleotide biosynthesis, IMP => ADP,ATP (module M00049, complete in this genome):
1. IMP => N6-(1,2-Dicarboxyethyl)-AMP. GTP + IMP + L-Aspartate <=> GDP + Orthophosphate + N6-(1,2-Dicarboxyethyl)-AMP (R01135, EC 6.3.4.4). Catalysed by adenylosuccinate synthase: purA (AN232_01640).
2. N6-(1,2-Dicarboxyethyl)-AMP => AMP. N6-(1,2-Dicarboxyethyl)-AMP <=> Fumarate + AMP (R01083, EC 4.3.2.2). Catalysed by adenylosuccinate lyase: AN232_19830.
3. AMP <=> ADP. ATP + AMP <=> 2 ADP (R00127, EC 2.7.4.3). Catalysed by adenylate kinase: AN232_23900.
4. ADP <=> ATP. ATP + NDP <=> ADP + Nucleoside triphosphate (R00331, EC 2.7.4.6). Catalysed by nucleoside-diphosphate kinase: AN232_11010.

Deoxyribonucleotide biosynthesis, ADP/GDP/CDP/UDP => dATP/dGTP/dCTP/dUTP (module M00053, complete in this genome):
1. ADP => dADP. dADP + Thioredoxin disulfide + H2O <=> Thioredoxin + ADP (R02017, EC 1.17.4.1). Catalysed by ribonucleoside-diphosphate reductase alpha chain: AN232_10090, AN232_12600; ribonucleoside-diphosphate reductase beta chain: nrdF (AN232_10085), AN232_12595.
2. dADP <=> dATP. ATP + dADP <=> ADP + dATP (R01137, EC 2.7.4.6). Catalysed by nucleoside-diphosphate kinase: AN232_11010.
3. New starting compound: GDP => dGDP. dGDP + Thioredoxin disulfide + H2O <=> GDP + Thioredoxin (R02019, EC 1.17.4.1). Catalysed by ribonucleoside-diphosphate reductase alpha chain: AN232_10090, AN232_12600; ribonucleoside-diphosphate reductase beta chain: nrdF, AN232_12595.
4. dGDP <=> dGTP. ATP + dGDP <=> ADP + dGTP (R01857, EC 2.7.4.6). Catalysed by nucleoside-diphosphate kinase: AN232_11010.
5. New starting compound: CDP => dCDP. dCDP + Thioredoxin disulfide + H2O <=> Thioredoxin + CDP (R02024, EC 1.17.4.1). Catalysed by ribonucleoside-diphosphate reductase alpha chain: AN232_10090, AN232_12600; ribonucleoside-diphosphate reductase beta chain: nrdF, AN232_12595.
6. dCDP => dCTP. ATP + dCDP <=> ADP + dCTP (R02326, EC 2.7.4.6). Catalysed by nucleoside-diphosphate kinase: AN232_11010.
7. New starting compound: UDP => dUDP. dUDP + Thioredoxin disulfide + H2O <=> Thioredoxin + UDP (R02018, EC 1.17.4.1). Catalysed by ribonucleoside-diphosphate reductase alpha chain: AN232_10090, AN232_12600; ribonucleoside-diphosphate reductase beta chain: nrdF, AN232_12595.
8. dUDP => dUTP. ATP + dUDP <=> ADP + dUTP (R02331, EC 2.7.4.6). Catalysed by nucleoside-diphosphate kinase: AN232_11010.

Adenine ribonucleotide degradation, AMP => Urate (module M00958, partly present):
1. AMP => IMP. Reaction R00181.
2. IMP => Inosine. IMP + H2O <=> Inosine + Orthophosphate (R01126, EC 3.1.3.5). Catalysed by 5'-nucleotidase: AN232_23000; 5'/3'-nucleotidase: AN232_09615; 5'-nucleotidase / UDP-sugar diphosphatase: ushA (AN232_23870).
3. From the substrate of step 1: AMP => Adenosine. AMP + H2O <=> Adenosine + Orthophosphate (R00183, EC 3.1.3.5). Catalysed by 5'-nucleotidase: AN232_23000; 5'/3'-nucleotidase: AN232_09615; 5'-nucleotidase / UDP-sugar diphosphatase: ushA.
4. Adenosine => Inosine. Adenosine + H2O <=> Inosine + Ammonia (R01560, EC 3.5.4.4). Catalysed by adenosine deaminase: AN232_18510; purine-nucleoside/S-methyl-5'-thioadenosine phosphorylase / adenosine deaminase: AN232_10595.
5. Inosine <=> Hypoxanthine. Inosine + Orthophosphate <=> Hypoxanthine + alpha-D-Ribose 1-phosphate (R01863, EC 2.4.2.1). Catalysed by purine-nucleoside phosphorylase: AN232_11655; purine-nucleoside phosphorylase: deoD (AN232_00270), deoD (AN232_20725); purine-nucleoside/S-methyl-5'-thioadenosine phosphorylase / adenosine deaminase: AN232_10595; purine/pyrimidine-nucleoside phosphorylase: AN232_24440.
6. Hypoxanthine => Xanthine. Reaction R01768 or R01769.
7. Xanthine => Urate. Reaction R02103 or R02107.

Guanine ribonucleotide degradation, GMP => Urate (module M00959, partly present):
1. GMP => Guanosine. GMP + H2O <=> Guanosine + Orthophosphate (R01227, EC 3.1.3.5). Catalysed by 5'-nucleotidase: AN232_23000; 5'/3'-nucleotidase: AN232_09615; 5'-nucleotidase / UDP-sugar diphosphatase: ushA.
2. Guanosine <=> Guanine. Guanosine + Orthophosphate <=> Guanine + alpha-D-Ribose 1-phosphate (R02147, EC 2.4.2.1). Catalysed by purine-nucleoside phosphorylase: AN232_11655; purine-nucleoside phosphorylase: deoD; purine-nucleoside/S-methyl-5'-thioadenosine phosphorylase / adenosine deaminase: AN232_10595; purine/pyrimidine-nucleoside phosphorylase: AN232_24440.
3. Guanine => Xanthine. Reaction R01676.
4. Xanthine => Urate. Reaction R02103 or R02107.

Further reactions:
- 5-Hydroxyisourate => 5-Hydroxy-2-oxo-4-ureido-2,5-dihydro-1H-imidazole-5-carboxylate. 5-Hydroxyisourate + H2O <=> 5-Hydroxy-2-oxo-4-ureido-2,5-dihydro-1H-imidazole-5-carboxylate (R06601, EC 3.5.2.17). Catalysed by 5-hydroxyisourate hydrolase: uraH (AN232_26655).
- (S)-Allantoin <=> Allantoate. (S)-Allantoin + H2O <=> Allantoate (R02425, EC 3.5.2.5). Catalysed by allantoinase: AN232_23725.
- D-Ribose 5-phosphate => 5-Phospho-alpha-D-ribose 1-diphosphate. ATP + D-Ribose 5-phosphate <=> AMP + 5-Phospho-alpha-D-ribose 1-diphosphate (R01049, EC 2.7.6.1). Catalysed by ribose-phosphate pyrophosphokinase: AN232_06395, AN232_16600.
- 1-(5'-Phosphoribosyl)-5-amino-4-imidazolecarboxamide <=> 5-Amino-4-imidazolecarboxyamide. 1-(5'-Phosphoribosyl)-5-amino-4-imidazolecarboxamide + Diphosphate <=> 5-Amino-4-imidazolecarboxyamide + 5-Phospho-alpha-D-ribose 1-diphosphate (R04378, EC 2.4.2.7). Catalysed by adenine phosphoribosyltransferase: AN232_23930.
- AMP => Adenine. AMP + H2O <=> Adenine + D-Ribose 5-phosphate (R00182, EC 3.2.2.4). Catalysed by AMP nucleosidase: AN232_20135; pyrimidine/purine-5'-nucleotide nucleosidase: AN232_09445.
- Hypoxanthine => IMP. IMP + Diphosphate <=> Hypoxanthine + 5-Phospho-alpha-D-ribose 1-diphosphate (R01132, EC 2.4.2.8). Catalysed by hypoxanthine phosphoribosyltransferase: AN232_25805.
- Adenine <=> Deoxyadenosine. Deoxyadenosine + Orthophosphate <=> Adenine + 2-Deoxy-D-ribose 1-phosphate (R02557, EC 2.4.2.1). Catalysed by purine-nucleoside phosphorylase: AN232_11655; purine-nucleoside phosphorylase: deoD.
- dAMP <=> dADP. ATP + dAMP <=> ADP + dADP (R01547, EC 2.7.4.3). Catalysed by adenylate kinase: AN232_23900.
- dAMP <=> Deoxyadenosine. dAMP + H2O <=> Deoxyadenosine + Orthophosphate (R02088, EC 3.1.3.5, 3.1.3.89). Catalysed by 5'-nucleotidase: AN232_23000; 5'/3'-nucleotidase: AN232_09615; 5'-nucleotidase: AN232_15015; 5'-deoxynucleotidase: AN232_12360; 5'-nucleotidase / UDP-sugar diphosphatase: ushA.
- Deoxyadenosine => Deoxyinosine. Deoxyadenosine + H2O <=> Deoxyinosine + Ammonia (R02556, EC 3.5.4.4). Catalysed by adenosine deaminase: AN232_18510.
- Deoxyinosine <=> Hypoxanthine. Deoxyinosine + Orthophosphate <=> Hypoxanthine + 2-Deoxy-D-ribose 1-phosphate (R02748, EC 2.4.2.1). Catalysed by purine-nucleoside phosphorylase: AN232_11655; purine-nucleoside phosphorylase: deoD.
- AMP <=> Adenine. AMP + Diphosphate <=> Adenine + 5-Phospho-alpha-D-ribose 1-diphosphate (R00190, EC 2.4.2.7). Catalysed by adenine phosphoribosyltransferase: AN232_23930.
- Inosine <=> IMP. ATP + Inosine <=> ADP + IMP (R01131, EC 2.7.1.73). Catalysed by inosine kinase: AN232_23885.
- Adenosine <=> Adenine. Adenosine + Orthophosphate <=> Adenine + alpha-D-Ribose 1-phosphate (R01561, EC 2.4.2.1). Catalysed by purine-nucleoside phosphorylase: AN232_11655; purine-nucleoside phosphorylase: deoD; purine-nucleoside/S-methyl-5'-thioadenosine phosphorylase / adenosine deaminase: AN232_10595; purine/pyrimidine-nucleoside phosphorylase: AN232_24440.
- Xanthine => Xanthosine 5'-phosphate. Xanthosine 5'-phosphate + Diphosphate <=> Xanthine + 5-Phospho-alpha-D-ribose 1-diphosphate (R02142, EC 2.4.2.22, 2.4.2.8). Catalysed by hypoxanthine phosphoribosyltransferase: AN232_25805; xanthine phosphoribosyltransferase: AN232_25030.
- Xanthosine 5'-phosphate => Xanthosine. Xanthosine 5'-phosphate + H2O <=> Xanthosine + Orthophosphate (R02719, EC 3.1.3.5). Catalysed by 5'-nucleotidase: AN232_23000; 5'/3'-nucleotidase: AN232_09615; 5'-nucleotidase / UDP-sugar diphosphatase: ushA.
- Xanthosine <=> Xanthine. Xanthosine + Orthophosphate <=> Xanthine + alpha-D-Ribose 1-phosphate (R02297, EC 2.4.2.1). Catalysed by purine-nucleoside phosphorylase: AN232_11655; purine-nucleoside phosphorylase: deoD; purine/pyrimidine-nucleoside phosphorylase: AN232_24440.
- Allantoate => (S)-Ureidoglycine. Allantoate + H2O <=> (S)-Ureidoglycine + Ammonia + CO2 (R02423, EC 3.5.3.9). Catalysed by allantoate deiminase: AN232_23705.
- (S)-Ureidoglycine => (S)-Ureidoglycolate. (S)-Ureidoglycine + H2O <=> (S)-Ureidoglycolate + Ammonia (R05554, EC 3.5.3.26). Catalysed by (S)-ureidoglycine aminohydrolase: AN232_23710.
- (S)-Ureidoglycolate <=> Urea + Glyoxylate. (S)-Ureidoglycolate <=> Glyoxylate + Urea (R00776, EC 4.3.2.3). Catalysed by ureidoglycolate lyase: AN232_23760.
- Urea => HCO3- + Ammonia. Urea + 2 H2O <=> HCO3- + 2 Ammonia (R13420, EC 3.5.1.5). Catalysed by urease subunit alpha: ureC (AN232_07990), AN232_11915; urease subunit beta: AN232_07995, AN232_11920; urease subunit gamma: AN232_08000, AN232_11925.
- (S)-Ureidoglycolate => Oxalureate. (S)-Ureidoglycolate + NAD+ <=> Oxalureate + NADH + H+ (R02935, EC 1.1.1.350). Catalysed by ureidoglycolate dehydrogenase (NAD+): AN232_23700.
- Oxalureate => Oxamate + Carbamoyl phosphate. Carbamoyl phosphate + Oxamate <=> Orthophosphate + Oxalureate (R02937, EC 2.1.3.5). Catalysed by oxamate carbamoyltransferase subunit AllF: AN232_23695.
- Carbamoyl phosphate => HCO3- + Ammonia. ATP + Ammonia + HCO3- <=> ADP + Carbamoyl phosphate + H2O (R00150, EC 2.7.2.2). Catalysed by carbamate kinase: arcC (AN232_01025), AN232_09125, AN232_23680.
- (S)-Ureidoglycolate => Oxalureate. (S)-Ureidoglycolate + NADP+ <=> Oxalureate + NADPH + H+ (R02936, EC 1.1.1.154). Catalysed by ureidoglycolate dehydrogenase (NAD+): AN232_23700.
- P1,P4-Bis(5'-adenosyl)tetraphosphate => ADP. P1,P4-Bis(5'-adenosyl)tetraphosphate + H2O <=> 2 ADP (R00125, EC 3.6.1.41). Catalysed by bis(5'-nucleosyl)-tetraphosphatase (symmetrical): apaH (AN232_26225).
- ATP => AMP. ATP + H2O <=> AMP + Diphosphate (R00087, EC 3.6.1.9). Catalysed by nucleoside triphosphate diphosphatase: AN232_09515.
- ATP => 3',5'-Cyclic AMP. ATP <=> 3',5'-Cyclic AMP + Diphosphate (R00089, EC 4.6.1.1). Catalysed by adenylate cyclase, class 1: AN232_03985.
- 3',5'-Cyclic AMP => AMP. 3',5'-Cyclic AMP + H2O <=> AMP (R00191, EC 3.1.4.53). Catalysed by 3',5'-cyclic-AMP phosphodiesterase: AN232_08135.
- ATP => dATP. ATP + Formate <=> dATP + CO2 + H2O (R11634, EC 1.1.98.6). Catalysed by ribonucleoside-triphosphate reductase (formate): AN232_01115.
- GMP => IMP. IMP + Ammonia + NADP+ <=> GMP + NADPH + H+ (R01134, EC 1.7.1.7). Catalysed by GMP reductase: AN232_25955.
- GMP <=> Guanosine. ATP + Guanosine <=> ADP + GMP (R01228, EC 2.7.1.73). Catalysed by inosine kinase: AN232_23885.
- Guanine => GMP. GMP + Diphosphate <=> Guanine + 5-Phospho-alpha-D-ribose 1-diphosphate (R01229, EC 2.4.2.22, 2.4.2.8). Catalysed by hypoxanthine phosphoribosyltransferase: AN232_25805; xanthine phosphoribosyltransferase: AN232_25030.
- dGTP => dGMP. dGTP + H2O <=> dGMP + Diphosphate (R01855, EC 3.6.1.-). Catalysed by XTP/dITP diphosphohydrolase: AN232_08560.
- dGMP <=> Deoxyguanosine. dGMP + H2O <=> Deoxyguanosine + Orthophosphate (R01968, EC 3.1.3.5, 3.1.3.89). Catalysed by 5'-nucleotidase: AN232_23000; 5'/3'-nucleotidase: AN232_09615; 5'-nucleotidase: AN232_15015; 5'-deoxynucleotidase: AN232_12360; 5'-nucleotidase / UDP-sugar diphosphatase: ushA.
- dGMP <=> dGDP. ATP + dGMP <=> ADP + dGDP (R02090, EC 2.7.4.8). Catalysed by guanylate kinase: AN232_04880.
- N6-Succino-2-amino-2'-deoxyadenylate => dZMP. N6-Succino-2-amino-2'-deoxyadenylate <=> dZMP + Fumarate (R12851, EC 4.3.2.2). Catalysed by adenylosuccinate lyase: AN232_19830.
- dZMP => dZDP. dZMP + ATP <=> dZDP + ADP (R12852, EC 2.7.4.8). Catalysed by guanylate kinase: AN232_04880.
- dZDP => dZTP. dZDP + ATP <=> dZTP + ADP (R12853, EC 2.7.4.6). Catalysed by nucleoside-diphosphate kinase: AN232_11010.
- Deoxyguanosine <=> Guanine. Deoxyguanosine + Orthophosphate <=> Guanine + 2-Deoxy-D-ribose 1-phosphate (R01969, EC 2.4.2.1). Catalysed by purine-nucleoside phosphorylase: AN232_11655; purine-nucleoside phosphorylase: deoD.
- dGTP => Deoxyguanosine. dGTP + H2O <=> Deoxyguanosine + Triphosphate (R01856, EC 3.1.5.1). Catalysed by dGTPase: AN232_25665.
- GTP => GMP. GTP + H2O <=> GMP + Diphosphate (R00426, EC 3.6.1.9). Catalysed by nucleoside triphosphate diphosphatase: AN232_09515.
- GTP => Guanosine 3'-diphosphate 5'-triphosphate. ATP + GTP <=> AMP + Guanosine 3'-diphosphate 5'-triphosphate (R00429, EC 2.7.6.5). Catalysed by GTP pyrophosphokinase: AN232_09510; GTP diphosphokinase / guanosine-3',5'-bis(diphosphate) 3'-diphosphatase: AN232_04870.
- Guanosine 3'-diphosphate 5'-triphosphate <=> Guanosine 3',5'-bis(diphosphate). Guanosine 3'-diphosphate 5'-triphosphate + H2O <=> Guanosine 3',5'-bis(diphosphate) + Orthophosphate (R03409, EC 3.6.1.11, 3.6.1.40). Catalysed by exopolyphosphatase / guanosine-5'-triphosphate,3'-diphosphate pyrophosphatase: AN232_04105, AN232_11245.
- Guanosine 3',5'-bis(diphosphate) <=> GDP. Guanosine 3',5'-bis(diphosphate) + H2O <=> GDP + Diphosphate (R00336, EC 3.1.7.2). Catalysed by GTP diphosphokinase / guanosine-3',5'-bis(diphosphate) 3'-diphosphatase: AN232_04870.
- GTP => 3',5'-Cyclic GMP. GTP <=> 3',5'-Cyclic GMP + Diphosphate (R00434, EC 4.6.1.1). Catalysed by adenylate cyclase, class 1: AN232_03985.
- GTP => dGTP. GTP + Formate <=> dGTP + CO2 + H2O (R11633, EC 1.1.98.6). Catalysed by ribonucleoside-triphosphate reductase (formate): AN232_01115.
- ITP => IDP. ITP + H2O <=> IDP + Orthophosphate (R00719, EC 3.6.1.73). Catalysed by inosine/xanthosine triphosphatase: yjjX (AN232_00220).
- IDP <=> ITP. ATP + IDP <=> ADP + ITP (R00722, EC 2.7.4.6). Catalysed by nucleoside-diphosphate kinase: AN232_11010.
- ITP => IMP. ITP + H2O <=> IMP + Diphosphate (R00720, EC 3.6.1.66). Catalysed by XTP/dITP diphosphohydrolase: AN232_08560; nucleoside triphosphate diphosphatase: AN232_09515.
- ADP-ribose => D-Ribose 5-phosphate. ADP-ribose + H2O <=> AMP + D-Ribose 5-phosphate (R01054, EC 3.6.1.13, 3.6.1.-). Catalysed by ADP-ribose diphosphatase: AN232_08125; ADP compounds hydrolase: AN232_06220.
- alpha-D-Ribose 1-phosphate <=> D-Ribose 5-phosphate (R01057, EC 5.4.2.2, 5.4.2.7). Catalysed by phosphoglucomutase: AN232_22905; phosphopentomutase: deoB (AN232_00275).
- XTP => Xanthosine 5'-phosphate. XTP + H2O <=> Xanthosine 5'-phosphate + Diphosphate (R02720, EC 3.6.1.66). Catalysed by XTP/dITP diphosphohydrolase: AN232_08560.
- dIDP <=> dITP. ATP + dIDP <=> ADP + dITP (R03530, EC 2.7.4.6). Catalysed by nucleoside-diphosphate kinase: AN232_11010.
- dITP => 2'-Deoxyinosine 5'-phosphate. dITP + H2O <=> 2'-Deoxyinosine 5'-phosphate + Diphosphate (R03531, EC 3.6.1.66). Catalysed by XTP/dITP diphosphohydrolase: AN232_08560.
- 2',3'-Cyclic AMP => 3'-AMP. 2',3'-Cyclic AMP + H2O <=> 3'-AMP (R03537, EC 3.1.4.16). Catalysed by 2',3'-cyclic-nucleotide 2'-phosphodiesterase / 3'-nucleotidase: cpdB (AN232_01465).
- 3'-AMP => Adenosine. 3'-AMP + H2O <=> Adenosine + Orthophosphate (R01562, EC 3.1.3.6). Catalysed by 2',3'-cyclic-nucleotide 2'-phosphodiesterase / 3'-nucleotidase: cpdB; 5'/3'-nucleotidase: AN232_09615.
- 2',3'-Cyclic GMP => Guanosine 3'-phosphate. 2',3'-Cyclic GMP + H2O <=> Guanosine 3'-phosphate (R05135, EC 3.1.4.16). Catalysed by 2',3'-cyclic-nucleotide 2'-phosphodiesterase / 3'-nucleotidase: cpdB.
- Guanosine 3'-phosphate => Guanosine. Guanosine 3'-phosphate + H2O <=> Guanosine + Orthophosphate (R02148, EC 3.1.3.6). Catalysed by 2',3'-cyclic-nucleotide 2'-phosphodiesterase / 3'-nucleotidase: cpdB; 5'/3'-nucleotidase: AN232_09615.
- Sulfate => Adenylyl sulfate. ATP + Sulfate <=> Diphosphate + Adenylyl sulfate (R00529, EC 2.7.7.4). Catalysed by sulfate adenylyltransferase subunit 1: AN232_09580; sulfate adenylyltransferase subunit 2: AN232_09575.
- Adenylyl sulfate => 3'-Phosphoadenylyl sulfate. ATP + Adenylyl sulfate <=> ADP + 3'-Phosphoadenylyl sulfate (R00509, EC 2.7.1.25). Catalysed by adenylylsulfate kinase: cysC (AN232_09585).

Modules complete in this genome:
- De novo purine biosynthesis, PRPP + glutamine => IMP (M00048)
- Adenine ribonucleotide biosynthesis, IMP => ADP,ATP (M00049)
- Guanine ribonucleotide biosynthesis, IMP => GDP,GTP (M00050)
- Deoxyribonucleotide biosynthesis, ADP/GDP/CDP/UDP => dATP/dGTP/dCTP/dUTP (M00053)
- PRPP biosynthesis, ribose-5P => PRPP (M00005)
